One subsystem of 1134687.230 (emmamglass/ProbioticsAndWomensHealth), a genome-scale metabolic model of Klebsiella michiganensis: 3 reactions and 10 genes.
The model file names no subsystems; reactions are grouped by the subsystem or pathway that their identifiers have in BiGG, VMH, KEGG or MetaCyc, so a group may be only a fragment of its pathway.
Identifiers like kll:BJF97_26965 are KEGG genes, often of other species, which seem to stand in for this genome's matching genes.

1. (5-Glutamyl)-peptide:amino-acid 5-glutamyltransferase, EC 2.3.2.2
   L-3-Cyanoalanine + L-Glutamate <-> gamma-Glutamyl-beta-cyanoalanine + H2O  (cytosol)
   Genes: kll:BJF97_26965 or bph:Bphy_4543

2. (R)-Prunasin beta-D-glucohydrolase, EC 3.2.1.118
   H2O + (R)-Prunasin <-> Mandelonitrile + ALPHA-D-GLUCOSE  (cytosol)
   Genes: lxy:O159_27230 or koc:AB185_18390 or edl:AAZ33_15250 or kox:KOX_25615 or mfol:DXT68_14260 or noa:BKM31_32915 or now:GBF35_11770 or koe:A225_2530

3. amygdalin beta-glucosidase, EC 3.2.1.117
   (R)-Prunasin + ALPHA-D-GLUCOSE <-> (R)-Amygdalin + H2O  (cytosol)
   Genes: lxy:O159_27230 or koc:AB185_18390 or edl:AAZ33_15250 or kox:KOX_25615 or mfol:DXT68_14260 or noa:BKM31_32915 or now:GBF35_11770 or koe:A225_2530

Genes: kll:BJF97_26965, bph:Bphy_4543, lxy:O159_27230, koc:AB185_18390, edl:AAZ33_15250, kox:KOX_25615, mfol:DXT68_14260, noa:BKM31_32915, now:GBF35_11770, koe:A225_2530

Subsystem: Cyanoamino acid metabolism